Pathway: Fatty acid metabolism - Ectothiorhodospira sp. BSL-9
KEGG pathway ebs01212
Organism: Ectothiorhodospira sp. BSL-9 (Prokaryotes > Bacteria > other Gammaproteobacteria > Ectothiorhodospira)
Projected from a reference pathway through KEGG orthologs, so not all of it need apply to this organism.
Only part of this genome's gene assignments is listed here.
Class: Pathway map

[Fatty acid biosynthesis, elongation (module M00083, complete in this genome)]
Step 1: Acetyl-[acyl-carrier protein] + Malonyl-[acyl-carrier protein] => Acetoacetyl-[acp]. Acetyl-[acyl-carrier protein] + Malonyl-[acyl-carrier protein] <=> Acetoacetyl-[acp] + CO2 + Acyl-carrier protein (R04355, EC 2.3.1.179). Catalysed by 3-oxoacyl-[acyl-carrier-protein] synthase II: ECTOBSL9_2690.
Step 2: Acetoacetyl-[acp] => (3R)-3-Hydroxybutanoyl-[acyl-carrier protein]. (3R)-3-Hydroxybutanoyl-[acyl-carrier protein] + NADP+ <=> Acetoacetyl-[acp] + NADPH + H+ (R04533, EC 1.1.1.100). Catalysed by 3-oxoacyl-[acyl-carrier protein] reductase: fabG (ECTOBSL9_2692).
Step 3: (3R)-3-Hydroxybutanoyl-[acyl-carrier protein] => But-2-enoyl-[acyl-carrier protein]. (3R)-3-Hydroxybutanoyl-[acyl-carrier protein] <=> But-2-enoyl-[acyl-carrier protein] + H2O (R04428, EC 4.2.1.59). Catalysed by 3-hydroxyacyl-[acyl-carrier protein] dehydratase / trans-2-decenoyl-[acyl-carrier protein] isomerase: ECTOBSL9_0331; 3-hydroxyacyl-[acyl-carrier-protein] dehydratase: ECTOBSL9_2444.
Step 4: But-2-enoyl-[acyl-carrier protein] => Butyryl-[acp]. Butyryl-[acp] + NAD+ <=> But-2-enoyl-[acyl-carrier protein] + NADH + H+ (R04429, EC 1.3.1.9). Catalysed by enoyl-[acyl-carrier protein] reductase I: ECTOBSL9_0190, ECTOBSL9_2664. Alternatively: Butyryl-[acp] + NADP+ <=> But-2-enoyl-[acyl-carrier protein] + NADPH + H+ (R04430, EC 1.3.1.10). Catalysed by enoyl-[acyl-carrier protein] reductase I: ECTOBSL9_0190, ECTOBSL9_2664.
Step 5: Butyryl-[acp] + Malonyl-[acyl-carrier protein] => 3-Oxohexanoyl-[acp]. Butyryl-[acp] + Malonyl-[acyl-carrier protein] <=> 3-Oxohexanoyl-[acp] + CO2 + Acyl-carrier protein (R04952, EC 2.3.1.179). Catalysed by 3-oxoacyl-[acyl-carrier-protein] synthase II: ECTOBSL9_2690.
Step 6: 3-Oxohexanoyl-[acp] => (3R)-3-Hydroxyhexanoyl-[acyl-carrier protein]. (3R)-3-Hydroxyhexanoyl-[acyl-carrier protein] + NADP+ <=> 3-Oxohexanoyl-[acp] + NADPH + H+ (R04953, EC 1.1.1.100). Catalysed by 3-oxoacyl-[acyl-carrier protein] reductase: fabG.
Step 7: (3R)-3-Hydroxyhexanoyl-[acyl-carrier protein] => trans-Hex-2-enoyl-[acp]. (3R)-3-Hydroxyhexanoyl-[acyl-carrier protein] <=> trans-Hex-2-enoyl-[acp] + H2O (R04954, EC 4.2.1.59). Catalysed by 3-hydroxyacyl-[acyl-carrier protein] dehydratase / trans-2-decenoyl-[acyl-carrier protein] isomerase: ECTOBSL9_0331; 3-hydroxyacyl-[acyl-carrier-protein] dehydratase: ECTOBSL9_2444.
Step 8: trans-Hex-2-enoyl-[acp] => Hexanoyl-[acp]. Hexanoyl-[acp] + NAD+ <=> trans-Hex-2-enoyl-[acp] + NADH + H+ (R04955, EC 1.3.1.9). Catalysed by enoyl-[acyl-carrier protein] reductase I: ECTOBSL9_0190, ECTOBSL9_2664. Alternatively: Hexanoyl-[acp] + NADP+ <=> trans-Hex-2-enoyl-[acp] + NADPH + H+ (R04956, EC 1.3.1.10). Catalysed by enoyl-[acyl-carrier protein] reductase I: ECTOBSL9_0190, ECTOBSL9_2664.
Step 9: Hexanoyl-[acp] + Malonyl-[acyl-carrier protein] => 3-Oxooctanoyl-[acp]. Hexanoyl-[acp] + Malonyl-[acyl-carrier protein] <=> 3-Oxooctanoyl-[acp] + CO2 + Acyl-carrier protein (R04957, EC 2.3.1.179). Catalysed by 3-oxoacyl-[acyl-carrier-protein] synthase II: ECTOBSL9_2690.
Step 10: 3-Oxooctanoyl-[acp] => (3R)-3-Hydroxyoctanoyl-[acyl-carrier protein]. (3R)-3-Hydroxyoctanoyl-[acyl-carrier protein] + NADP+ <=> 3-Oxooctanoyl-[acp] + NADPH + H+ (R04536, EC 1.1.1.100). Catalysed by 3-oxoacyl-[acyl-carrier protein] reductase: fabG.
Step 11: (3R)-3-Hydroxyoctanoyl-[acyl-carrier protein] => trans-Oct-2-enoyl-[acp]. (3R)-3-Hydroxyoctanoyl-[acyl-carrier protein] <=> trans-Oct-2-enoyl-[acp] + H2O (R04537, EC 4.2.1.59). Catalysed by 3-hydroxyacyl-[acyl-carrier protein] dehydratase / trans-2-decenoyl-[acyl-carrier protein] isomerase: ECTOBSL9_0331; 3-hydroxyacyl-[acyl-carrier-protein] dehydratase: ECTOBSL9_2444.
Step 12: trans-Oct-2-enoyl-[acp] => Octanoyl-[acp]. Octanoyl-[acp] + NAD+ <=> trans-Oct-2-enoyl-[acp] + NADH + H+ (R04958, EC 1.3.1.9). Catalysed by enoyl-[acyl-carrier protein] reductase I: ECTOBSL9_0190, ECTOBSL9_2664. Alternatively: Octanoyl-[acp] + NADP+ <=> trans-Oct-2-enoyl-[acp] + NADPH + H+ (R04959, EC 1.3.1.10). Catalysed by enoyl-[acyl-carrier protein] reductase I: ECTOBSL9_0190, ECTOBSL9_2664.
Step 13: Octanoyl-[acp] + Malonyl-[acyl-carrier protein] => 3-Oxodecanoyl-[acp]. Octanoyl-[acp] + Malonyl-[acyl-carrier protein] <=> 3-Oxodecanoyl-[acp] + CO2 + Acyl-carrier protein (R04960, EC 2.3.1.179). Catalysed by 3-oxoacyl-[acyl-carrier-protein] synthase II: ECTOBSL9_2690.
Step 14: 3-Oxodecanoyl-[acp] => (3R)-3-Hydroxydecanoyl-[acyl-carrier protein]. (3R)-3-Hydroxydecanoyl-[acyl-carrier protein] + NADP+ <=> 3-Oxodecanoyl-[acp] + NADPH (R04534, EC 1.1.1.100). Catalysed by 3-oxoacyl-[acyl-carrier protein] reductase: fabG.
Step 15: (3R)-3-Hydroxydecanoyl-[acyl-carrier protein] => trans-Dec-2-enoyl-[acp]. (3R)-3-Hydroxydecanoyl-[acyl-carrier protein] <=> trans-Dec-2-enoyl-[acp] + H2O (R04535, EC 4.2.1.59). Catalysed by 3-hydroxyacyl-[acyl-carrier protein] dehydratase / trans-2-decenoyl-[acyl-carrier protein] isomerase: ECTOBSL9_0331; 3-hydroxyacyl-[acyl-carrier-protein] dehydratase: ECTOBSL9_2444.
Step 16: trans-Dec-2-enoyl-[acp] => Decanoyl-[acp]. Decanoyl-[acp] + NAD+ <=> trans-Dec-2-enoyl-[acp] + NADH + H+ (R04961, EC 1.3.1.9). Catalysed by enoyl-[acyl-carrier protein] reductase I: ECTOBSL9_0190, ECTOBSL9_2664. Alternatively: Decanoyl-[acp] + NADP+ <=> trans-Dec-2-enoyl-[acp] + NADPH + H+ (R04962, EC 1.3.1.10). Catalysed by enoyl-[acyl-carrier protein] reductase I: ECTOBSL9_0190, ECTOBSL9_2664.
Step 17: Decanoyl-[acp] + Malonyl-[acyl-carrier protein] => 3-Oxododecanoyl-[acp]. Decanoyl-[acp] + Malonyl-[acyl-carrier protein] <=> 3-Oxododecanoyl-[acp] + CO2 + Acyl-carrier protein (R04963, EC 2.3.1.179). Catalysed by 3-oxoacyl-[acyl-carrier-protein] synthase II: ECTOBSL9_2690.
Step 18: 3-Oxododecanoyl-[acp] => (3R)-3-Hydroxydodecanoyl-[acyl-carrier protein]. (3R)-3-Hydroxydodecanoyl-[acyl-carrier protein] + NADP+ <=> 3-Oxododecanoyl-[acp] + NADPH + H+ (R04964, EC 1.1.1.100). Catalysed by 3-oxoacyl-[acyl-carrier protein] reductase: fabG.
Step 19: (3R)-3-Hydroxydodecanoyl-[acyl-carrier protein] => trans-Dodec-2-enoyl-[acp]. (3R)-3-Hydroxydodecanoyl-[acyl-carrier protein] <=> trans-Dodec-2-enoyl-[acp] + H2O (R04965, EC 4.2.1.59). Catalysed by 3-hydroxyacyl-[acyl-carrier protein] dehydratase / trans-2-decenoyl-[acyl-carrier protein] isomerase: ECTOBSL9_0331; 3-hydroxyacyl-[acyl-carrier-protein] dehydratase: ECTOBSL9_2444.
Step 20: trans-Dodec-2-enoyl-[acp] => Dodecanoyl-[acyl-carrier protein]. Dodecanoyl-[acyl-carrier protein] + NAD+ <=> trans-Dodec-2-enoyl-[acp] + NADH + H+ (R04724, EC 1.3.1.9). Catalysed by enoyl-[acyl-carrier protein] reductase I: ECTOBSL9_0190, ECTOBSL9_2664. Alternatively: Dodecanoyl-[acyl-carrier protein] + NADP+ <=> trans-Dodec-2-enoyl-[acp] + NADPH + H+ (R04725, EC 1.3.1.10). Catalysed by enoyl-[acyl-carrier protein] reductase I: ECTOBSL9_0190, ECTOBSL9_2664.
Step 21: Dodecanoyl-[acyl-carrier protein] + Malonyl-[acyl-carrier protein] => 3-Oxotetradecanoyl-[acp]. Dodecanoyl-[acyl-carrier protein] + Malonyl-[acyl-carrier protein] <=> 3-Oxotetradecanoyl-[acp] + CO2 + Acyl-carrier protein (R04726, EC 2.3.1.179). Catalysed by 3-oxoacyl-[acyl-carrier-protein] synthase II: ECTOBSL9_2690.
Step 22: 3-Oxotetradecanoyl-[acp] => (3R)-3-Hydroxytetradecanoyl-[acyl-carrier protein]. (3R)-3-Hydroxytetradecanoyl-[acyl-carrier protein] + NADP+ <=> 3-Oxotetradecanoyl-[acp] + NADPH + H+ (R04566, EC 1.1.1.100). Catalysed by 3-oxoacyl-[acyl-carrier protein] reductase: fabG.
Step 23: (3R)-3-Hydroxytetradecanoyl-[acyl-carrier protein] => trans-Tetradec-2-enoyl-[acp]. (3R)-3-Hydroxytetradecanoyl-[acyl-carrier protein] <=> trans-Tetradec-2-enoyl-[acp] + H2O (R04568, EC 4.2.1.59). Catalysed by 3-hydroxyacyl-[acyl-carrier protein] dehydratase / trans-2-decenoyl-[acyl-carrier protein] isomerase: ECTOBSL9_0331; 3-hydroxyacyl-[acyl-carrier-protein] dehydratase: ECTOBSL9_2444.
Step 24: trans-Tetradec-2-enoyl-[acp] => Tetradecanoyl-[acp]. Tetradecanoyl-[acp] + NAD+ <=> trans-Tetradec-2-enoyl-[acp] + NADH + H+ (R04966, EC 1.3.1.9). Catalysed by enoyl-[acyl-carrier protein] reductase I: ECTOBSL9_0190, ECTOBSL9_2664. Alternatively: Tetradecanoyl-[acp] + NADP+ <=> trans-Tetradec-2-enoyl-[acp] + NADPH + H+ (R04967, EC 1.3.1.10). Catalysed by enoyl-[acyl-carrier protein] reductase I: ECTOBSL9_0190, ECTOBSL9_2664.
Step 25: Tetradecanoyl-[acp] + Malonyl-[acyl-carrier protein] => 3-Oxohexadecanoyl-[acp]. Tetradecanoyl-[acp] + Malonyl-[acyl-carrier protein] <=> 3-Oxohexadecanoyl-[acp] + CO2 + Acyl-carrier protein (R04968, EC 2.3.1.179). Catalysed by 3-oxoacyl-[acyl-carrier-protein] synthase II: ECTOBSL9_2690.
Step 26: 3-Oxohexadecanoyl-[acp] => (3R)-3-Hydroxypalmitoyl-[acyl-carrier protein]. (3R)-3-Hydroxypalmitoyl-[acyl-carrier protein] + NADP+ <=> 3-Oxohexadecanoyl-[acp] + NADPH + H+ (R04543, EC 1.1.1.100). Catalysed by 3-oxoacyl-[acyl-carrier protein] reductase: fabG.
Step 27: (3R)-3-Hydroxypalmitoyl-[acyl-carrier protein] => trans-Hexadec-2-enoyl-[acp]. (3R)-3-Hydroxypalmitoyl-[acyl-carrier protein] <=> trans-Hexadec-2-enoyl-[acp] + H2O (R04544, EC 4.2.1.59). Catalysed by 3-hydroxyacyl-[acyl-carrier protein] dehydratase / trans-2-decenoyl-[acyl-carrier protein] isomerase: ECTOBSL9_0331; 3-hydroxyacyl-[acyl-carrier-protein] dehydratase: ECTOBSL9_2444.
Step 28: trans-Hexadec-2-enoyl-[acp] => Hexadecanoyl-[acp]. Hexadecanoyl-[acp] + NAD+ <=> trans-Hexadec-2-enoyl-[acp] + NADH + H+ (R04969, EC 1.3.1.9). Catalysed by enoyl-[acyl-carrier protein] reductase I: ECTOBSL9_0190, ECTOBSL9_2664. Alternatively: Hexadecanoyl-[acp] + NADP+ <=> trans-Hexadec-2-enoyl-[acp] + NADPH + H+ (R04970, EC 1.3.1.10). Catalysed by enoyl-[acyl-carrier protein] reductase I: ECTOBSL9_0190, ECTOBSL9_2664.

[Fatty acid biosynthesis, initiation (module M00082, complete in this genome)]
Step 1: Acetyl-CoA => Malonyl-CoA. ATP + Acetyl-CoA + HCO3- <=> ADP + Orthophosphate + Malonyl-CoA (R00742, EC 6.4.1.2). Catalysed by acetyl-CoA carboxylase, biotin carboxylase subunit: ECTOBSL9_1464; acetyl-CoA carboxylase carboxyl transferase subunit alpha: ECTOBSL9_2454; acetyl-CoA carboxylase carboxyl transferase subunit beta: ECTOBSL9_2076; acetyl-CoA carboxylase biotin carboxyl carrier protein: ECTOBSL9_1465.
Step 2: Malonyl-CoA => Malonyl-[acyl-carrier protein]. Malonyl-CoA + Acyl-carrier protein <=> CoA + Malonyl-[acyl-carrier protein] (R01626, EC 2.3.1.39). Catalysed by [acyl-carrier-protein] S-malonyltransferase: ECTOBSL9_2693.
Step 3: From the substrate of step 1: Acetyl-CoA => Acetyl-[acyl-carrier protein]. Reaction R01624.
Step 4: Acetyl-[acyl-carrier protein] + Malonyl-[acyl-carrier protein] => Acetoacetyl-[acp]. Reaction R04355 (ECTOBSL9_2690), as in step 1 of module M00083.
Alternative to steps 3-4: Acetyl-CoA + Malonyl-[acyl-carrier protein] => Acetoacetyl-[acp]. Acetyl-CoA + Malonyl-[acyl-carrier protein] <=> Acetoacetyl-[acp] + CoA + CO2 (R10707, EC 2.3.1.180). Catalysed by 3-oxoacyl-[acyl-carrier-protein] synthase III: ECTOBSL9_2863.

[Further reactions]
3-Oxohexanoyl-CoA <=> Butanoyl-CoA + Acetyl-CoA. Acetyl-CoA + Butanoyl-CoA <=> CoA + 3-Oxohexanoyl-CoA (R01177, EC 2.3.1.9). Catalysed by acetyl-CoA C-acetyltransferase: ECTOBSL9_1891.
Acetoacetyl-CoA <=> Acetyl-CoA. 2 Acetyl-CoA <=> CoA + Acetoacetyl-CoA (R00238, EC 2.3.1.9). Catalysed by acetyl-CoA C-acetyltransferase: ECTOBSL9_1891.
Hexadecanoic acid => Palmitoyl-CoA. ATP + Hexadecanoic acid + CoA <=> AMP + Palmitoyl-CoA + Diphosphate (R01280, EC 6.2.1.3). Catalysed by long-chain-fatty-acid---CoA ligase: ECTOBSL9_0872, ECTOBSL9_3116, ECTOBSL9_3135.
Hexadecanoyl-[acp] => 3-Oxostearoyl-[acp]. Hexadecanoyl-[acp] + Malonyl-[acyl-carrier protein] <=> 3-Oxostearoyl-[acp] + Acyl-carrier protein + CO2 (R07762, EC 2.3.1.179). Catalysed by 3-oxoacyl-[acyl-carrier-protein] synthase II: ECTOBSL9_2690.
3-Oxostearoyl-[acp] => (3R)-3-Hydroxyoctadecanoyl-[acyl-carrier protein]. 3-Oxostearoyl-[acp] + NADPH + H+ <=> (3R)-3-Hydroxyoctadecanoyl-[acyl-carrier protein] + NADP+ (R07763, EC 1.1.1.100). Catalysed by 3-oxoacyl-[acyl-carrier protein] reductase: fabG.
(3R)-3-Hydroxyoctadecanoyl-[acyl-carrier protein] => (2E)-Octadecenoyl-[acp]. (3R)-3-Hydroxyoctadecanoyl-[acyl-carrier protein] <=> (2E)-Octadecenoyl-[acp] + H2O (R07764, EC 2.3.1.-, 4.2.1.-). Catalysed by 3-hydroxyacyl-[acyl-carrier-protein] dehydratase: ECTOBSL9_2444.
(2E)-Octadecenoyl-[acp] => Octadecanoyl-[acyl-carrier protein]. (2E)-Octadecenoyl-[acp] + NADH + H+ <=> Octadecanoyl-[acyl-carrier protein] + NAD+ (R07765, EC 1.3.1.9). Catalysed by enoyl-[acyl-carrier protein] reductase I: ECTOBSL9_0190, ECTOBSL9_2664.
Links Stearoyl-CoA and Oleoyl-CoA. Stearoyl-CoA + 2 Ferrocytochrome b5 + Oxygen + 2 H+ <=> Oleoyl-CoA + 2 Ferricytochrome b5 + 2 H2O (R02222, EC 1.14.19.1). Catalysed by stearoyl-CoA desaturase (Delta-9 desaturase): ECTOBSL9_3011.

[Modules complete in this genome]
beta-Oxidation, acyl-CoA synthesis (M00086)
Fatty acid biosynthesis, initiation (M00082)
Fatty acid biosynthesis, elongation (M00083)
